One subsystem of Pseudomonas_syringae_pv__tomato_DC3000_SEED_model (roschlec/phdproject), a genome-scale metabolic model of Pseudomonas syringae: 138 reactions and 183 genes (part 2 of 2).
The model file names no subsystems; reactions are grouped by the subsystem or pathway that their identifiers have in BiGG, VMH, KEGG or MetaCyc, so a group may be only a fragment of its pathway.

reaction | equation | compartment | EC | gene rule | PMID
ATP phosphohydrolase polar amino acid importing | H2O [cytosol_0] + ATP [cytosol_0] + L-Aspartate [extracellular_0] => ADP [cytosol_0] + Phosphate [cytosol_0] + L-Aspartate [cytosol_0] + H+ [cytosol_0] | several | 3.6.3.21 | (fig|6666666.380013.peg.4428 or fig|6666666.380013.peg.3080) and fig|6666666.380013.peg.4427 and (fig|6666666.380013.peg.4430 or fig|6666666.380013.peg.3078) and (fig|6666666.380013.peg.4429 or fig|6666666.380013.peg.3079) | -
D-galactonate transport via proton symport, reversible | H+ [extracellular_0] + D-Galactonate [extracellular_0] <=> H+ [cytosol_0] + D-Galactonate [cytosol_0] | several | - | fig|6666666.380013.peg.2290 | -
K plus importing ATPase | H2O [cytosol_0] + ATP [cytosol_0] + K+ [extracellular_0] => ADP [cytosol_0] + Phosphate [cytosol_0] + H+ [cytosol_0] + K+ [cytosol_0] | several | 3.6.3.10, 3.6.3.12, 7.2.2.d | fig|6666666.380013.peg.2354 or fig|6666666.380013.peg.2353 or fig|6666666.380013.peg.2355 | -
Thiamine transporter | H+ [extracellular_0] + Thiamin [extracellular_0] <=> H+ [cytosol_0] + Thiamin [cytosol_0] | several | - | fig|6666666.380013.peg.1967 | -
monosaccharide transporting ATPase | H2O [cytosol_0] + ATP [cytosol_0] + Thyminose [extracellular_0] => ADP [cytosol_0] + Phosphate [cytosol_0] + H+ [cytosol_0] + Thyminose [cytosol_0] | several | 3.6.3.17 | fig|6666666.380013.peg.2492 and (fig|6666666.380013.peg.1237 or fig|6666666.380013.peg.2528 or fig|6666666.380013.peg.1236 or fig|6666666.380013.peg.1235 or fig|6666666.380013.peg.2494) and (fig|6666666.380013.peg.2526 or fig|6666666.380013.peg.2493) and unknown gene | -
Maltose-ABC transport | H2O [cytosol_0] + ATP [cytosol_0] + Maltose [extracellular_0] => ADP [cytosol_0] + Phosphate [cytosol_0] + H+ [cytosol_0] + Maltose [cytosol_0] | several | 3.6.3.18, 3.6.3.19, 3.A.1.1.- | fig|6666666.380013.peg.948 or fig|6666666.380013.peg.944 | -
Arsenate transporter | Arsenate [cytosol_0] => Arsenate [extracellular_0] | several | - | fig|6666666.380013.peg.4030 | -
ATP phosphohydrolase polar amino acid importing | H2O [cytosol_0] + ATP [cytosol_0] + L-Glutamate [extracellular_0] => ADP [cytosol_0] + Phosphate [cytosol_0] + L-Glutamate [cytosol_0] + H+ [cytosol_0] | several | 3.6.3.21 | fig|6666666.380013.peg.4427 and (fig|6666666.380013.peg.3078 or fig|6666666.380013.peg.4430) and (fig|6666666.380013.peg.4429 or fig|6666666.380013.peg.3079) and (fig|6666666.380013.peg.3080 or fig|6666666.380013.peg.4428) | -
Isethionate transport via ABC system | H2O [cytosol_0] + ATP [cytosol_0] + Isethionate [extracellular_0] => ADP [cytosol_0] + Phosphate [cytosol_0] + H+ [cytosol_0] + Isethionate [cytosol_0] | several | - | fig|6666666.380013.peg.1889 and fig|6666666.380013.peg.1890 and (fig|6666666.380013.peg.1881 or fig|6666666.380013.peg.1884) | -
butanesulfonate transport via ABC system | H2O [cytosol_0] + ATP [cytosol_0] + butanesulfonate [extracellular_0] => ADP [cytosol_0] + Phosphate [cytosol_0] + H+ [cytosol_0] + butanesulfonate [cytosol_0] | several | - | fig|6666666.380013.peg.1890 and fig|6666666.380013.peg.1889 and (fig|6666666.380013.peg.1884 or fig|6666666.380013.peg.1881) | -
Inorganic phosphate transporter | Phosphate [cytosol_0] + H+ [cytosol_0] => Phosphate [extracellular_0] + H+ [extracellular_0] | several | 2.A.20.-.- | fig|6666666.380013.peg.3924 or fig|6666666.380013.peg.4581 | -
L-tryptophan transport in via proton symport | L-Tryptophan [extracellular_0] + H+ [extracellular_0] <=> L-Tryptophan [cytosol_0] + H+ [cytosol_0] | several | 2.A.3.1.- | fig|6666666.380013.peg.1909 | -
Gly-Try ABC transporters | H2O [cytosol_0] + ATP [cytosol_0] + Gly-Tyr [extracellular_0] => ADP [cytosol_0] + Phosphate [cytosol_0] + H+ [cytosol_0] + Gly-Tyr [cytosol_0] | several | 3.A.1.5.- | fig|6666666.380013.peg.4808 or (fig|6666666.380013.peg.4833 or fig|6666666.380013.peg.4836 or fig|6666666.380013.peg.3441 or fig|6666666.380013.peg.2711 or fig|6666666.380013.peg.4834 or fig|6666666.380013.peg.4832) | -
sulfate transporting ATPase | H2O [cytosol_0] + ATP [cytosol_0] + Sulfate [extracellular_0] => ADP [cytosol_0] + Phosphate [cytosol_0] + Sulfate [cytosol_0] + H+ [cytosol_0] | several | 3.6.3.25 | fig|6666666.380013.peg.346 and fig|6666666.380013.peg.344 and fig|6666666.380013.peg.345 and fig|6666666.380013.peg.347 | -
sulfate transport in via proton symport | Sulfate [extracellular_0] + H+ [extracellular_0] <=> Sulfate [cytosol_0] + H+ [cytosol_0] | several | 2.A.53.-.- | fig|6666666.380013.peg.4532 or fig|6666666.380013.peg.4535 or fig|6666666.380013.peg.3426 or fig|6666666.380013.peg.178 or fig|6666666.380013.peg.3809 | -
ATP phosphohydrolase ferric ion transporting | H2O [cytosol_0] + ATP [cytosol_0] + fe3 [extracellular_0] => ADP [cytosol_0] + Phosphate [cytosol_0] + H+ [cytosol_0] + fe3 [cytosol_0] | several | 3.6.3.30, 7.2.2.e | unknown gene | -
Proton sodium antiport | H+ [cytosol_0] + Na+ [extracellular_0] <=> H+ [extracellular_0] + Na+ [cytosol_0] | several | - | (fig|6666666.380013.peg.2651 or fig|6666666.380013.peg.5869) or (fig|6666666.380013.peg.5498 or fig|6666666.380013.peg.4805) | -
Tetradecanoate transport via proton symport | H+ [extracellular_0] + Myristic acid [extracellular_0] <=> H+ [cytosol_0] + Myristic acid [cytosol_0] | several | - | fig|6666666.380013.peg.951 or fig|6666666.380013.peg.1814 | -
manganese transport in via proton symport | Mn2+ [extracellular_0] + H+ [extracellular_0] => Mn2+ [cytosol_0] + H+ [cytosol_0] | several | 2.A.55.-.- | fig|6666666.380013.peg.2632 | -
cobalt transport in/out via permease (no H+) | Co2+ [cytosol_0] <=> Co2+ [extracellular_0] | several | - | fig|6666666.380013.peg.2951 or fig|6666666.380013.peg.2412 or fig|6666666.380013.peg.2168 or fig|6666666.380013.peg.3923 | -
L-methionine S-oxide transport via ABC system | H2O [cytosol_0] + ATP [cytosol_0] + L-Methionine S-oxide [extracellular_0] => ADP [cytosol_0] + Phosphate [cytosol_0] + H+ [cytosol_0] + L-Methionine S-oxide [cytosol_0] | several | - | (fig|6666666.380013.peg.5512 or fig|6666666.380013.peg.5543 or fig|6666666.380013.peg.5588) and unknown gene and (fig|6666666.380013.peg.5589 or fig|6666666.380013.peg.5514) | -
Transport of a ketoglutarate extracellular | 2-Oxoglutarate [extracellular_0] + H+ [extracellular_0] <=> 2-Oxoglutarate [cytosol_0] + H+ [cytosol_0] | several | 2.A.1.6.- | fig|6666666.380013.peg.4562 | -
Mercury (Hg+2) ABC transporter | H2O [cytosol_0] + ATP [cytosol_0] + Hg2+ [cytosol_0] => ADP [cytosol_0] + Phosphate [cytosol_0] + H+ [cytosol_0] + Hg2+ [extracellular_0] | several | - | fig|6666666.380013.peg.3702 or fig|6666666.380013.peg.3701 or fig|6666666.380013.peg.2359 or fig|6666666.380013.peg.3112 or fig|6666666.380013.peg.2385 or fig|6666666.380013.peg.5607 or fig|6666666.380013.peg.797 | -
oligopeptide transporting ATPase | H2O [cytosol_0] + ATP [cytosol_0] + Ala-Leu [extracellular_0] => ADP [cytosol_0] + Phosphate [cytosol_0] + H+ [cytosol_0] + Ala-Leu [cytosol_0] | several | 3.6.3.23, 3.A.1.5.- | fig|6666666.380013.peg.4808 or (fig|6666666.380013.peg.2711 or fig|6666666.380013.peg.4832 or fig|6666666.380013.peg.4834 or fig|6666666.380013.peg.3441 or fig|6666666.380013.peg.4836 or fig|6666666.380013.peg.4833) | -
ethanolamine transport in/out via proton symport | H+ [extracellular_0] + Aminoethanol [extracellular_0] <=> H+ [cytosol_0] + Aminoethanol [cytosol_0] | several | 2.A.3.5.- | fig|6666666.380013.peg.2127 | -
cysteate transport via ABC system | H2O [cytosol_0] + ATP [cytosol_0] + L-Cysteate [extracellular_0] => ADP [cytosol_0] + Phosphate [cytosol_0] + H+ [cytosol_0] + L-Cysteate [cytosol_0] | several | - | fig|6666666.380013.peg.1889 and fig|6666666.380013.peg.1890 and (fig|6666666.380013.peg.1881 or fig|6666666.380013.peg.1884) | -
oligopeptide transporting ATPase | H2O [cytosol_0] + ATP [cytosol_0] + gly-asp-L [extracellular_0] => ADP [cytosol_0] + Phosphate [cytosol_0] + H+ [cytosol_0] + gly-asp-L [cytosol_0] | several | 3.6.3.23 | fig|6666666.380013.peg.4808 or (fig|6666666.380013.peg.3441 or fig|6666666.380013.peg.4836 or fig|6666666.380013.peg.4833 or fig|6666666.380013.peg.2711 or fig|6666666.380013.peg.4832 or fig|6666666.380013.peg.4834) | -
Fe(III)dicitrate-ABC transport | H2O [cytosol_0] + ATP [cytosol_0] + Fe(III)dicitrate [extracellular_0] => ADP [cytosol_0] + Phosphate [cytosol_0] + H+ [cytosol_0] + Fe(III)dicitrate [cytosol_0] | several | 3.6.3.34, 7.2.2.r | fig|6666666.380013.peg.808 and fig|6666666.380013.peg.810 | -
nitrate transport in via proton symport | H+ [extracellular_0] + Nitrate [extracellular_0] <=> H+ [cytosol_0] + Nitrate [cytosol_0] | several | - | fig|6666666.380013.peg.2421 | -
phosphate transport inout via three Na plus symporter | Phosphate [extracellular_0] + 3 Na+ [extracellular_0] <=> Phosphate [cytosol_0] + 3 Na+ [cytosol_0] | several | 2.A.58.-.- | fig|6666666.380013.peg.128 | -
MOPS transport via ABC system | H2O [cytosol_0] + ATP [cytosol_0] + MOPS [extracellular_0] => ADP [cytosol_0] + Phosphate [cytosol_0] + H+ [cytosol_0] + MOPS [cytosol_0] | several | - | fig|6666666.380013.peg.1889 and fig|6666666.380013.peg.1890 and (fig|6666666.380013.peg.1881 or fig|6666666.380013.peg.1884) | -
cytochrome oxidase bd (menaquinol-8: 2 protons) | 0.5 O2 [cytosol_0] + 2 H+ [cytosol_0] + Menaquinol 8 [cytosol_0] => H2O [cytosol_0] + 2 H+ [extracellular_0] + Menaquinone 8 [cytosol_0] | several | - | fig|6666666.380013.peg.1405 or fig|6666666.380013.peg.4932 or fig|6666666.380013.peg.1407 or fig|6666666.380013.peg.4931 or fig|6666666.380013.peg.2306 or fig|6666666.380013.peg.1408 or fig|6666666.380013.peg.1406 | -
Hypoxanthine ion-coupled transport | H+ [extracellular_0] + HYXN [extracellular_0] <=> H+ [cytosol_0] + HYXN [cytosol_0] | several | - | fig|6666666.380013.peg.4938 | -
sulfoacetate transport via ABC system | H2O [cytosol_0] + ATP [cytosol_0] + Sulfoacetate [extracellular_0] => ADP [cytosol_0] + Phosphate [cytosol_0] + H+ [cytosol_0] + Sulfoacetate [cytosol_0] | several | - | (fig|6666666.380013.peg.1884 or fig|6666666.380013.peg.1881) and fig|6666666.380013.peg.1889 and fig|6666666.380013.peg.1890 | -
Dipeptide transport via ABC system (gly-pro-L) | H2O [cytosol_0] + ATP [cytosol_0] + gly-pro-L [extracellular_0] => ADP [cytosol_0] + Phosphate [cytosol_0] + H+ [cytosol_0] + gly-pro-L [cytosol_0] | several | 3.A.1.5.- | fig|6666666.380013.peg.4808 or (fig|6666666.380013.peg.4832 or fig|6666666.380013.peg.4834 or fig|6666666.380013.peg.2711 or fig|6666666.380013.peg.4836 or fig|6666666.380013.peg.4833 or fig|6666666.380013.peg.3441) | -
thiosulfate transport via ABC system | H2O [cytosol_0] + ATP [cytosol_0] + H2S2O3 [extracellular_0] => ADP [cytosol_0] + Phosphate [cytosol_0] + H+ [cytosol_0] + H2S2O3 [cytosol_0] | several | 3.6.3.25, 7.3.2.d | fig|6666666.380013.peg.344 or fig|6666666.380013.peg.347 | -
maltohexaose transport via ABC system | H2O [cytosol_0] + ATP [cytosol_0] + Maltohexaose [extracellular_0] => ADP [cytosol_0] + Phosphate [cytosol_0] + H+ [cytosol_0] + Maltohexaose [cytosol_0] | several | - | fig|6666666.380013.peg.948 or fig|6666666.380013.peg.944 | -
Gly-Leu ABC transporters | H2O [cytosol_0] + ATP [cytosol_0] + Gly-Leu [extracellular_0] => ADP [cytosol_0] + Phosphate [cytosol_0] + H+ [cytosol_0] + Gly-Leu [cytosol_0] | several | 3.A.1.5.- | fig|6666666.380013.peg.4808 or (fig|6666666.380013.peg.4833 or fig|6666666.380013.peg.4836 or fig|6666666.380013.peg.3441 or fig|6666666.380013.peg.2711 or fig|6666666.380013.peg.4834 or fig|6666666.380013.peg.4832) | -
TYRt6 | H+ [extracellular_0] + L-Tyrosine [extracellular_0] <=> H+ [cytosol_0] + L-Tyrosine [cytosol_0] | several | 2.A.3.1.- | fig|6666666.380013.peg.1909 | -
nonpolar amino acid transporting ATPase | H2O [cytosol_0] + ATP [cytosol_0] + L-Isoleucine [extracellular_0] => ADP [cytosol_0] + Phosphate [cytosol_0] + H+ [cytosol_0] + L-Isoleucine [cytosol_0] | several | 3.6.3.22 | (fig|6666666.380013.peg.5226 or fig|6666666.380013.peg.4363) or (fig|6666666.380013.peg.5230 or fig|6666666.380013.peg.4345 or fig|6666666.380013.peg.5231) or (fig|6666666.380013.peg.5228 or fig|6666666.380013.peg.4361) or (fig|6666666.380013.peg.4362 or fig|6666666.380013.peg.5227 or fig|6666666.380013.peg.3161) or (fig|6666666.380013.peg.5229 or fig|6666666.380013.peg.3160 or fig|6666666.380013.peg.4360) | -
O2 transport via diffusion | O2 [extracellular_0] <=> O2 [cytosol_0] | several | - | unknown gene | -
choline transport via proton symport | H+ [extracellular_0] + Choline [extracellular_0] <=> H+ [cytosol_0] + Choline [cytosol_0] | several | - | fig|6666666.380013.peg.5597 | -
Dipeptide transport via ABC system (gly-glu) | H2O [cytosol_0] + ATP [cytosol_0] + gly-glu-L [extracellular_0] => ADP [cytosol_0] + Phosphate [cytosol_0] + H+ [cytosol_0] + gly-glu-L [cytosol_0] | several | - | fig|6666666.380013.peg.4808 or (fig|6666666.380013.peg.3441 or fig|6666666.380013.peg.4833 or fig|6666666.380013.peg.4836 or fig|6666666.380013.peg.4834 or fig|6666666.380013.peg.4832 or fig|6666666.380013.peg.2711) | -
L-valine transport in via proton symport | H+ [extracellular_0] + L-Valine [extracellular_0] <=> H+ [cytosol_0] + L-Valine [cytosol_0] | several | - | fig|6666666.380013.peg.2317 | -
methanesulfonate transport via ABC system | H2O [cytosol_0] + ATP [cytosol_0] + methanesulfonate [extracellular_0] => ADP [cytosol_0] + Phosphate [cytosol_0] + H+ [cytosol_0] + methanesulfonate [cytosol_0] | several | - | (fig|6666666.380013.peg.1881 or fig|6666666.380013.peg.1884) and fig|6666666.380013.peg.1890 and fig|6666666.380013.peg.1889 | -
oligopeptide transporting ATPase | H2O [cytosol_0] + ATP [cytosol_0] + Ala-Gln [extracellular_0] => ADP [cytosol_0] + Phosphate [cytosol_0] + H+ [cytosol_0] + Ala-Gln [cytosol_0] | several | 3.6.3.23, 3.A.1.5.- | fig|6666666.380013.peg.4808 or (fig|6666666.380013.peg.4832 or fig|6666666.380013.peg.4834 or fig|6666666.380013.peg.2711 or fig|6666666.380013.peg.3441 or fig|6666666.380013.peg.4836 or fig|6666666.380013.peg.4833) | -
Uracil permease | H+ [extracellular_0] + Uracil [extracellular_0] <=> H+ [cytosol_0] + Uracil [cytosol_0] | several | 2.A.40.-.- | fig|6666666.380013.peg.1967 or fig|6666666.380013.peg.1202 | -
ATP phosphohydrolase polar amino acid importing | H2O [cytosol_0] + ATP [cytosol_0] + L-Glutamine [extracellular_0] => ADP [cytosol_0] + Phosphate [cytosol_0] + L-Glutamine [cytosol_0] + H+ [cytosol_0] | several | 3.6.3.21, 7.4.2.1 | fig|6666666.380013.peg.5576 or fig|6666666.380013.peg.3182 or fig|6666666.380013.peg.2926 | -
Dipeptide transport via ABC system (met-ala) | H2O [cytosol_0] + ATP [cytosol_0] + met-L-ala-L [extracellular_0] => ADP [cytosol_0] + Phosphate [cytosol_0] + H+ [cytosol_0] + met-L-ala-L [cytosol_0] | several | 3.A.1.5.- | fig|6666666.380013.peg.4808 or (fig|6666666.380013.peg.2711 or fig|6666666.380013.peg.4834 or fig|6666666.380013.peg.4832 or fig|6666666.380013.peg.4836 or fig|6666666.380013.peg.4833 or fig|6666666.380013.peg.3441) | -
nonpolar amino acid transporting ATPase | H2O [cytosol_0] + ATP [cytosol_0] + L-Valine [extracellular_0] => ADP [cytosol_0] + Phosphate [cytosol_0] + H+ [cytosol_0] + L-Valine [cytosol_0] | several | 3.6.3.22 | (fig|6666666.380013.peg.4363 or fig|6666666.380013.peg.5226) or (fig|6666666.380013.peg.4345 or fig|6666666.380013.peg.5231 or fig|6666666.380013.peg.5230) or (fig|6666666.380013.peg.5228 or fig|6666666.380013.peg.4361) or (fig|6666666.380013.peg.3161 or fig|6666666.380013.peg.4362 or fig|6666666.380013.peg.5227) or (fig|6666666.380013.peg.3160 or fig|6666666.380013.peg.5229 or fig|6666666.380013.peg.4360) | -
Dipeptide transport via ABC system (gly-asn) | H2O [cytosol_0] + ATP [cytosol_0] + gly-asn-L [extracellular_0] => ADP [cytosol_0] + Phosphate [cytosol_0] + H+ [cytosol_0] + gly-asn-L [cytosol_0] | several | 3.A.1.5.- | fig|6666666.380013.peg.4808 or (fig|6666666.380013.peg.3441 or fig|6666666.380013.peg.4836 or fig|6666666.380013.peg.4833 or fig|6666666.380013.peg.2711 or fig|6666666.380013.peg.4834 or fig|6666666.380013.peg.4832) | -
Octadecanoate transport via proton symport | H+ [extracellular_0] + ocdca [extracellular_0] <=> H+ [cytosol_0] + ocdca [cytosol_0] | several | - | fig|6666666.380013.peg.951 or fig|6666666.380013.peg.1814 | -
Potassium uptake | K+ [extracellular_0] <=> K+ [cytosol_0] | several | 1.A.1.-.- | fig|6666666.380013.peg.1947 or fig|6666666.380013.peg.723 | -
oligopeptide transporting ATPase | H2O [cytosol_0] + ATP [cytosol_0] + Ala-His [extracellular_0] => ADP [cytosol_0] + Phosphate [cytosol_0] + H+ [cytosol_0] + Ala-His [cytosol_0] | several | 3.6.3.23, 3.A.1.5.- | fig|6666666.380013.peg.4808 or (fig|6666666.380013.peg.4832 or fig|6666666.380013.peg.4834 or fig|6666666.380013.peg.2711 or fig|6666666.380013.peg.3441 or fig|6666666.380013.peg.4833 or fig|6666666.380013.peg.4836) | -
PHEt6 | L-Phenylalanine [extracellular_0] + H+ [extracellular_0] <=> L-Phenylalanine [cytosol_0] + H+ [cytosol_0] | several | 2.A.3.1.- | fig|6666666.380013.peg.1909 and unknown gene | -
Maltose permease MAL31 | H+ [extracellular_0] + L-Malate [extracellular_0] <=> H+ [cytosol_0] + L-Malate [cytosol_0] | several | 2.A.56.-.- | fig|6666666.380013.peg.4313 | -
L lysine transport out via proton antiport reversible | L-Lysine [cytosol_0] + H+ [extracellular_0] <=> L-Lysine [extracellular_0] + H+ [cytosol_0] | several | - | fig|6666666.380013.peg.1299 or fig|6666666.380013.peg.2638 or fig|6666666.380013.peg.3658 | -
CO2 transporter via diffusion | CO2 [extracellular_0] <=> CO2 [cytosol_0] | several | - | unknown gene | -
folate transport via proton simport | H+ [extracellular_0] + Folate [extracellular_0] => H+ [cytosol_0] + Folate [cytosol_0] | several | - | unknown gene | -
chlorideion transport out via diffusion | Cl- [extracellular_0] => Cl- [cytosol_0] | several | - | unknown gene | -
Heme transport via ABC system | ATP [cytosol_0] + Heme [extracellular_0] + H2O [cytosol_0] => H+ [cytosol_0] + ADP [cytosol_0] + Phosphate [cytosol_0] + Heme [cytosol_0] | several | - | unknown gene | -
Menaquinone transport | Menaquinone 7 [extracellular_0] => Menaquinone 7 [cytosol_0] | several | - | unknown gene | -
Na plus Proline L symporter | L-Proline [extracellular_0] + Na+ [extracellular_0] <=> L-Proline [cytosol_0] + Na+ [cytosol_0] | several | - | fig|6666666.380013.peg.5335 | -
EX_pro_L_e | L-Proline [cytosol_0] <=> L-Proline [extracellular_0] | several | - | fig|6666666.380013.peg.5839 | -
L-proline transport in via proton symport | H+ [extracellular_0] + L-Proline [extracellular_0] <=> H+ [cytosol_0] + L-Proline [cytosol_0] | several | - | fig|6666666.380013.peg.5839 | -
Copper transport via ABC system | H2O [cytosol_0] + ATP [cytosol_0] + Cu2+ [extracellular_0] => ADP [cytosol_0] + Phosphate [cytosol_0] + Cu2+ [cytosol_0] + H+ [cytosol_0] | several | - | fig|6666666.380013.peg.3701 or fig|6666666.380013.peg.3112 or fig|6666666.380013.peg.5607 or fig|6666666.380013.peg.2092 or fig|6666666.380013.peg.797 or fig|6666666.380013.peg.2359 or fig|6666666.380013.peg.3702 or fig|6666666.380013.peg.2385 | -
Copper transporting ATPase | H2O [cytosol_0] + ATP [cytosol_0] + Cu2+ [cytosol_0] => ADP [cytosol_0] + Phosphate [cytosol_0] + Cu2+ [extracellular_0] + H+ [cytosol_0] | several | 3.6.3.-, 3.6.3.4, 3.A.3.-.- | fig|6666666.380013.peg.2385 or fig|6666666.380013.peg.2359 or fig|6666666.380013.peg.3702 or fig|6666666.380013.peg.5607 or fig|6666666.380013.peg.2092 or fig|6666666.380013.peg.797 or fig|6666666.380013.peg.3701 or fig|6666666.380013.peg.3112 | -
Mg2 plus importing ATPase | H2O [cytosol_0] + ATP [cytosol_0] + Mg [extracellular_0] => ADP [cytosol_0] + Phosphate [cytosol_0] + H+ [cytosol_0] + Mg [cytosol_0] | several | 3.6.3.2, 7.2.2.m | unknown gene | -
magnesium transport in/out via permease (no H+) | Mg [cytosol_0] <=> Mg [extracellular_0] | several | 1.A.35.-.- | fig|6666666.380013.peg.2412 or fig|6666666.380013.peg.2951 or fig|6666666.380013.peg.3923 or fig|6666666.380013.peg.2168 | -
monosaccharide transporting ATPase | H2O [cytosol_0] + ATP [cytosol_0] + D-Ribose [extracellular_0] => ADP [cytosol_0] + Phosphate [cytosol_0] + H+ [cytosol_0] + D-Ribose [cytosol_0] | several | 3.6.3.17 | fig|6666666.380013.peg.2492 and (fig|6666666.380013.peg.1237 or fig|6666666.380013.peg.2528 or fig|6666666.380013.peg.1236 or fig|6666666.380013.peg.1235 or fig|6666666.380013.peg.2494) and unknown gene and (fig|6666666.380013.peg.2526 or fig|6666666.380013.peg.2493) | -
D-ribose transport out via ABC system | H2O [cytosol_0] + ATP [cytosol_0] + D-Ribose [cytosol_0] => ADP [cytosol_0] + Phosphate [cytosol_0] + H+ [cytosol_0] + D-Ribose [extracellular_0] | several | 3.A.1.2.- | fig|6666666.380013.peg.2492 and (fig|6666666.380013.peg.1236 or fig|6666666.380013.peg.2528 or fig|6666666.380013.peg.1237 or fig|6666666.380013.peg.1235 or fig|6666666.380013.peg.2494) and (fig|6666666.380013.peg.2526 or fig|6666666.380013.peg.2493) and unknown gene | -

Subsystem: Transport